One subsystem of Path2Models BMID000000141760, a genome-scale metabolic model of Escherichia coli (strain ATCC 8739 / DSM 1576 / Crooks): 16 reactions and 27 genes.
The model assigns no subsystems; reactions are grouped by the KEGG pathway of their KEGG reaction, so a group may be only a fragment of its pathway. Arrows are two-way because the pipeline did not curate directions.

- ATP + L-aspartate(1-) <=> 4-phosphonato-L-aspartic acid(2-) + ADP in the intracellular. ATP:L-aspartate 4-phosphotransferase (EC 2.7.2.4), encoded by EcolC_3653 or EcolC_4006 or EcolC_4075 or MetaCyc_GI3G_4095_MONOMER.
- H(+) + 4-phosphonato-L-aspartic acid(2-) + NADPH <=> L-aspartate 4-semialdehyde + NADP(+) + phosphate in the intracellular. L-Aspartate-4-semialdehyde:NADP+ oxidoreductase (phosphorylating) (EC 1.2.1.11), encoded by EcolC_0279 or MetaCyc_GI3G_281_MONOMER or MetaCyc_GI3G_1371_MONOMER.
- H(+) + NADH(2-) + L-aspartate 4-semialdehyde <=> L-homoserine zwitterion + NAD(+) in the intracellular. L-Homoserine:NAD+ oxidoreductase (EC 1.1.1.3), encoded by EcolC_3653 or EcolC_4075.
- H(+) + L-aspartate 4-semialdehyde + NADPH <=> L-homoserine zwitterion + NADP(+) in the intracellular. L-homoserine:NADP+ oxidoreductase (EC 1.1.1.3), encoded by EcolC_3653 or EcolC_4075 or MetaCyc_GI3G_3735_MONOMER or MetaCyc_GI3G_4176_MONOMER.
- H(+) + NADPH + (S)-2,3-dihydrodipicolinate <=> (S)-2,3,4,5-tetrahydrodipicolinate(2-) + NADP(+) in the intracellular. 2,3,4,5-Tetrahydrodipicolinate:NADP+ oxidoreductase (EC 1.3.1.26), encoded by EcolC_3624.
- H(+) + NADH(2-) + (S)-2,3-dihydrodipicolinate <=> (S)-2,3,4,5-tetrahydrodipicolinate(2-) + NAD(+) in the intracellular. 2,3,4,5-Tetrahydrodipicolinate:NAD+ oxidoreductase (EC 1.3.1.26), encoded by EcolC_3624.
- H2O + (S)-2,3,4,5-tetrahydrodipicolinate(2-) + succinyl-CoA(5-) <=> CoA + L-2-succinylamino-6-oxoheptanedioate(3-) in the intracellular. Succinyl-CoA:2,3,4,5-tetrahydropyridine-2,6-dicarboxylate N-succinyltransferase (EC 2.3.1.117), encoded by EcolC_3494.
- L-2-succinylamino-6-oxoheptanedioate(3-) + L-glutamate <=> N-(3-carboxylatopropionyl)-LL-2,6-diaminopimelate(2-) + 2-oxoglutarate in the intracellular. N-Succinyl-L-2,6-diaminoheptanedioate:2-oxoglutarate amino-transferase (EC 2.6.1.17), encoded by EcolC_0353 or MetaCyc_GI3G_355_MONOMER.
- succinate(2-) + (2S,6S)-2,6-diaminopimelic acid dizwitterion <=> N-(3-carboxylatopropionyl)-LL-2,6-diaminopimelate(2-) + H2O in the intracellular. N-Succinyl-LL-2,6-diaminoheptanedioate amidohydrolase (EC 3.5.1.18), encoded by EcolC_1205 or MetaCyc_GI3G_1236_MONOMER.
- H(+) + H2O + (S)-2,3,4,5-tetrahydrodipicolinate(2-) <=> (S)-2-amino-6-oxopimelate in the intracellular. R04336 (EC 3.5.99.-), no gene assigned.
- pyruvate + L-aspartate 4-semialdehyde <=> H(+) + H2O + (4S)-4-hydroxy-2,3,4,5-tetrahydro-(2S)-dipicolinate in the intracellular. L-aspartate-4-semialdehyde hydro-lyase [adding pyruvate and cyclizing; (2S,4S)-4-hydroxy-2,3,4,5-tetrahydrodipicolinate-forming] (EC 4.3.3.-, 4.3.3.7), encoded by EcolC_1198 or MetaCyc_GI3G_1229_MONOMER.
- H(+) + UDP-N-acetylmuramoyl-L-alanyl-D-glutamyl-6-carboxy-L-lysyl-D-alanyl-D-alanine + ADP + phosphate <=> UDP-N-acetylmuramoyl-L-alanyl-D-gamma-glutamyl-meso-2,6-diaminoheptanedioate(4-) + ATP + D-alanyl-D-alanine in the intracellular. UDP-N-acetylmuramoyl-L-alanyl-D-glutamyl-meso-2,6-diaminoheptanedioate:D-alanyl-D-alanine ligase(ADP-forming) (EC 6.3.2.10, 6.3.2.15), encoded by EcolC_3571 or MetaCyc_GI3G_3653_MONOMER.
- H(+) + UDP-N-acetylmuramoyl-L-alanyl-D-gamma-glutamyl-meso-2,6-diaminoheptanedioate(4-) + ADP + phosphate <=> ATP + meso-2,6-diaminopimelic acid dizwitterion + UDP-N-acetylmuramoyl-L-alanyl-D-glutamate(4-) in the intracellular. UDP-N-acetylmuramoyl-L-alanyl-D-glutamate:(L)-meso-2,6-diaminoheptanedioate gamma-ligase (ADP-forming) (EC 6.3.2.13), encoded by EcolC_3572 or MetaCyc_GI3G_3654_MONOMER.
- (2S,6S)-2,6-diaminopimelic acid dizwitterion <=> meso-2,6-diaminopimelic acid dizwitterion in the intracellular. LL-2,6-Diaminoheptanedioate 2-epimerase (EC 5.1.1.7), encoded by EcolC_4198 or MetaCyc_GI3G_4305_MONOMER.
- H(+) + meso-2,6-diaminopimelic acid dizwitterion <=> CO(2) + L-lysinium(1+) in the intracellular. meso-2,6-diaminoheptanedioate carboxy-lyase (L-lysine-forming) (EC 4.1.1.20), encoded by EcolC_0877 or MetaCyc_GI3G_893_MONOMER.
- H2O + but-1-ene-1,2,4-tricarboxylate <=> (2R)-homocitrate in the intracellular. 2-Hydroxybutane-1,2,4-tricarboxylate hydro-lyase (EC 4.2.1.114, 4.2.1.36, 4.2.1.79), encoded by EcolC_2350 or EcolC_2891.

Subsystem: Lysine biosynthesis